Carbon metabolism - Rhodococcus sp. B7740
KEGG pathway rhb01200
Organism: Rhodococcus sp. B7740 (Prokaryotes > Bacteria > Actinomycetota > Rhodococcus)
The steps and any description are KEGG's general ones. This genome's genes are matched to them by orthology.
Class: Pathway map

Pentose phosphate pathway (Pentose phosphate cycle) (module M00004, complete in this genome)
1. beta-D-Glucose 6-phosphate => D-Glucono-1,5-lactone 6-phosphate. beta-D-Glucose 6-phosphate + NADP+ <=> D-Glucono-1,5-lactone 6-phosphate + NADPH + H+ (R02736, EC 1.1.1.363, 1.1.1.49). Catalysed by glucose-6-phosphate 1-dehydrogenase: NY08_1099, NY08_1317, NY08_4622. Alternatively: beta-D-Glucose 6-phosphate + NAD+ <=> D-Glucono-1,5-lactone 6-phosphate + NADH + H+ (R10907, EC 1.1.1.363). Catalysed by glucose-6-phosphate 1-dehydrogenase: NY08_1099, NY08_1317, NY08_4622.
2. D-Glucono-1,5-lactone 6-phosphate => 6-Phospho-D-gluconate. D-Glucono-1,5-lactone 6-phosphate + H2O <=> 6-Phospho-D-gluconate (R02035, EC 3.1.1.31). Catalysed by 6-phosphogluconolactonase: NY08_1101.
3. 6-Phospho-D-gluconate => D-Ribulose 5-phosphate. 6-Phospho-D-gluconate + NADP+ <=> D-Ribulose 5-phosphate + CO2 + NADPH + H+ (R01528, EC 1.1.1.44). Catalysed by 6-phosphogluconate dehydrogenase: NY08_3676, NY08_934. Alternatively: 6-Phospho-D-gluconate + NAD+ <=> D-Ribulose 5-phosphate + CO2 + NADH + H+ (R10221, EC 1.1.1.343). Catalysed by 6-phosphogluconate dehydrogenase: NY08_3676, NY08_934.
4. D-Ribulose 5-phosphate <=> D-Xylulose 5-phosphate (R01529, EC 5.1.3.1). Catalysed by ribulose-phosphate 3-epimerase: NY08_1117.
5. From the product of step 3: D-Ribulose 5-phosphate <=> D-Ribose 5-phosphate. D-Ribose 5-phosphate <=> D-Ribulose 5-phosphate (R01056, EC 5.3.1.6). Catalysed by ribose 5-phosphate isomerase B: NY08_376.
6. D-Ribose 5-phosphate + D-Xylulose 5-phosphate <=> Sedoheptulose 7-phosphate + D-Glyceraldehyde 3-phosphate. Sedoheptulose 7-phosphate + D-Glyceraldehyde 3-phosphate <=> D-Ribose 5-phosphate + D-Xylulose 5-phosphate (R01641, EC 2.2.1.1). Catalysed by transketolase: NY08_1097, NY08_3569, NY08_3570, NY08_878, NY08_879.
7. Sedoheptulose 7-phosphate + D-Glyceraldehyde 3-phosphate <=> D-Erythrose 4-phosphate + D-Fructose 6-phosphate (R08575, EC 2.2.1.2). Catalysed by transaldolase: NY08_1098.
8. D-Erythrose 4-phosphate + D-Xylulose 5-phosphate <=> D-Fructose 6-phosphate + D-Glyceraldehyde 3-phosphate. D-Fructose 6-phosphate + D-Glyceraldehyde 3-phosphate <=> D-Erythrose 4-phosphate + D-Xylulose 5-phosphate (R01067, EC 2.2.1.1). Catalysed by transketolase: NY08_1097, NY08_3569, NY08_3570, NY08_878, NY08_879.
9. D-Fructose 6-phosphate <=> alpha-D-Glucose 6-phosphate. alpha-D-Glucose 6-phosphate <=> D-Fructose 6-phosphate (R13199, EC 5.3.1.9). Catalysed by glucose-6-phosphate isomerase: NY08_2430.
10. alpha-D-Glucose 6-phosphate <=> beta-D-Glucose 6-phosphate (R02739, EC 5.3.1.9). Catalysed by glucose-6-phosphate isomerase: NY08_2430.

Glycolysis (Embden-Meyerhof pathway), glucose => pyruvate (module M00001, complete in this genome)
1. alpha-D-Glucose => alpha-D-Glucose 6-phosphate. ATP + alpha-D-Glucose <=> ADP + alpha-D-Glucose 6-phosphate (R01786, EC 2.7.1.2). Catalysed by glucokinase: NY08_3204, NY08_672. Alternatively: Polyphosphate + alpha-D-Glucose <=> Polyphosphate + alpha-D-Glucose 6-phosphate (R02189, EC 2.7.1.63). Catalysed by polyphosphate glucokinase: NY08_1237.
2. alpha-D-Glucose 6-phosphate <=> D-Fructose 6-phosphate. Reaction R13199 (NY08_2430), as in step 9 of module M00004.
3. D-Fructose 6-phosphate => D-Fructose 1,6-bisphosphate. ATP + D-Fructose 6-phosphate <=> ADP + D-Fructose 1,6-bisphosphate (R00756, EC 2.7.1.11). Catalysed by ATP-dependent phosphofructokinase / diphosphate-dependent phosphofructokinase: NY08_1514.
4. D-Fructose 1,6-bisphosphate <=> Glycerone phosphate + D-Glyceraldehyde 3-phosphate (R01068, EC 4.1.2.13). Catalysed by fructose-bisphosphate aldolase, class II: NY08_2766, NY08_4495.
5. Glycerone phosphate <=> D-Glyceraldehyde 3-phosphate. D-Glyceraldehyde 3-phosphate <=> Glycerone phosphate (R01015, EC 5.3.1.1). Catalysed by triosephosphate isomerase (TIM): NY08_1105.
6. D-Glyceraldehyde 3-phosphate <=> 3-Phospho-D-glyceroyl phosphate. D-Glyceraldehyde 3-phosphate + Orthophosphate + NAD+ <=> 3-Phospho-D-glyceroyl phosphate + NADH + H+ (R01061, EC 1.2.1.12). Catalysed by glyceraldehyde 3-phosphate dehydrogenase (phosphorylating): NY08_1107.
7. 3-Phospho-D-glyceroyl phosphate <=> 3-Phospho-D-glycerate. ATP + 3-Phospho-D-glycerate <=> ADP + 3-Phospho-D-glyceroyl phosphate (R01512, EC 2.7.2.3). Catalysed by phosphoglycerate kinase: NY08_1106.
8. 3-Phospho-D-glycerate <=> 2-Phospho-D-glycerate. 2-Phospho-D-glycerate <=> 3-Phospho-D-glycerate (R01518, EC 5.4.2.11). Catalysed by 2,3-bisphosphoglycerate-dependent phosphoglycerate mutase: NY08_4730.
9. 2-Phospho-D-glycerate <=> Phosphoenolpyruvate. 2-Phospho-D-glycerate <=> Phosphoenolpyruvate + H2O (R00658, EC 4.2.1.11). Catalysed by enolase 1/2/3: NY08_2309.
10. Phosphoenolpyruvate => Pyruvate. ATP + Pyruvate <=> ADP + Phosphoenolpyruvate (R00200, EC 2.7.1.40). Catalysed by pyruvate kinase: NY08_785.

Citrate cycle (TCA cycle, Krebs cycle) (module M00009, complete in this genome)
1. Acetyl-CoA + Oxaloacetate <=> Citrate. Citrate + CoA <=> Acetyl-CoA + H2O + Oxaloacetate (R00351, EC 2.3.3.1). Catalysed by citrate synthase: NY08_2539, NY08_2544, NY08_2986, NY08_2987.
2. Citrate => Isocitrate. Citrate <=> cis-Aconitate + H2O (R01325, EC 4.2.1.3). Catalysed by aconitate hydratase: NY08_1074. Then: Isocitrate <=> cis-Aconitate + H2O (R01900, EC 4.2.1.3). Catalysed by aconitate hydratase: NY08_1074. Alternatively: Citrate <=> Isocitrate (R01324, EC 4.2.1.3). Catalysed by aconitate hydratase: NY08_1074.
3. Isocitrate => 2-Oxoglutarate. Isocitrate + NADP+ <=> Oxalosuccinate + NADPH + H+ (R01899, EC 1.1.1.42). Catalysed by isocitrate dehydrogenase: NY08_5212. Then: Oxalosuccinate <=> 2-Oxoglutarate + CO2 (R00268, EC 1.1.1.42). Catalysed by isocitrate dehydrogenase: NY08_5212. Alternatively: Isocitrate + NADP+ <=> 2-Oxoglutarate + CO2 + NADPH + H+ (R00267, EC 1.1.1.42). Catalysed by isocitrate dehydrogenase: NY08_5212.
4. 2-Oxoglutarate + Enzyme N6-(lipoyl)lysine => [Dihydrolipoyllysine-residue succinyltransferase] S-succinyldihydrolipoyllysine. 2-Oxoglutarate + Thiamin diphosphate <=> 3-Carboxy-1-hydroxypropyl-ThPP + CO2 (R00621, EC 1.2.4.2). Catalysed by multifunctional 2-oxoglutarate metabolism enzyme: NY08_5093. Then: 3-Carboxy-1-hydroxypropyl-ThPP + Enzyme N6-(lipoyl)lysine <=> [Dihydrolipoyllysine-residue succinyltransferase] S-succinyldihydrolipoyllysine + Thiamin diphosphate (R03316, EC 1.2.4.2). Catalysed by multifunctional 2-oxoglutarate metabolism enzyme: NY08_5093. Alternatively: 2-Oxoglutarate + Enzyme N6-(lipoyl)lysine <=> [Dihydrolipoyllysine-residue succinyltransferase] S-succinyldihydrolipoyllysine + CO2 (R01700, EC 1.2.4.2). Catalysed by multifunctional 2-oxoglutarate metabolism enzyme: NY08_5093.
5. [Dihydrolipoyllysine-residue succinyltransferase] S-succinyldihydrolipoyllysine => Succinyl-CoA + Enzyme N6-(dihydrolipoyl)lysine. Succinyl-CoA + Enzyme N6-(dihydrolipoyl)lysine <=> CoA + [Dihydrolipoyllysine-residue succinyltransferase] S-succinyldihydrolipoyllysine (R02570, EC 2.3.1.61). Catalysed by multifunctional 2-oxoglutarate metabolism enzyme: NY08_5093.
6. Enzyme N6-(dihydrolipoyl)lysine => Enzyme N6-(lipoyl)lysine. Enzyme N6-(dihydrolipoyl)lysine + NAD+ <=> Enzyme N6-(lipoyl)lysine + NADH + H+ (R07618, EC 1.8.1.4). Catalysed by dihydrolipoyl dehydrogenase: NY08_4084, NY08_4633.
7. Succinyl-CoA <=> Succinate. ATP + Succinate + CoA <=> ADP + Orthophosphate + Succinyl-CoA (R00405, EC 6.2.1.5). Catalysed by succinyl-CoA synthetase alpha subunit: NY08_2422; succinyl-CoA synthetase beta subunit: NY08_2423.
8. Succinate <=> Fumarate. Quinone + Succinate <=> Hydroquinone + Fumarate (R02164, EC 1.3.5.1). Catalysed by succinate dehydrogenase flavoprotein subunit: NY08_1775; succinate dehydrogenase iron-sulfur subunit: NY08_1776; succinate dehydrogenase cytochrome b subunit: NY08_1773; succinate dehydrogenase membrane anchor subunit: NY08_1774.
9. Fumarate <=> (S)-Malate. (S)-Malate <=> Fumarate + H2O (R01082, EC 4.2.1.2). Catalysed by fumarate hydratase, class II: NY08_4958.
10. (S)-Malate => Oxaloacetate. (S)-Malate + NAD+ <=> Oxaloacetate + NADH + H+ (R00342, EC 1.1.1.37). Catalysed by malate dehydrogenase: NY08_2253. Alternatively: (S)-Malate + Quinone <=> Oxaloacetate + Hydroquinone (R00361, EC 1.1.5.4). Catalysed by malate dehydrogenase (quinone): NY08_1405.

Glyoxylate cycle (module M00012, complete in this genome)
1. Acetyl-CoA + Oxaloacetate <=> Citrate. Reaction R00351 (NY08_2539, NY08_2544, NY08_2986, NY08_2987), as in step 1 of module M00009.
2. Citrate => cis-Aconitate. Reaction R01325 (NY08_1074), as in step 2 of module M00009.
3. cis-Aconitate => Isocitrate. Reaction R01900 (NY08_1074), as in step 2 of module M00009.
4. Isocitrate => Glyoxylate. Isocitrate <=> Succinate + Glyoxylate (R00479, EC 4.1.3.1). Catalysed by isocitrate/methylisocitrate lyase: NY08_4679.
5. Acetyl-CoA + Glyoxylate <=> (S)-Malate. (S)-Malate + CoA <=> Acetyl-CoA + H2O + Glyoxylate (R00472, EC 2.3.3.9). Catalysed by malate synthase: NY08_924.
6. (S)-Malate <=> Oxaloacetate. Reaction R00342 (NY08_2253), as in step 10 of module M00009.

Entner-Doudoroff pathway, glucose-6P => glyceraldehyde-3P + pyruvate (module M00008, complete in this genome)
1. beta-D-Glucose 6-phosphate => D-Glucono-1,5-lactone 6-phosphate. Reaction R02736 (NY08_1099, NY08_1317, NY08_4622), as in step 1 of module M00004.
2. D-Glucono-1,5-lactone 6-phosphate => 6-Phospho-D-gluconate. Reaction R02035 (NY08_1101), as in step 2 of module M00004.
3. 6-Phospho-D-gluconate => 2-Dehydro-3-deoxy-6-phospho-D-gluconate. 6-Phospho-D-gluconate <=> 2-Dehydro-3-deoxy-6-phospho-D-gluconate + H2O (R02036, EC 4.2.1.12). Catalysed by phosphogluconate dehydratase: NY08_4976.
4. 2-Dehydro-3-deoxy-6-phospho-D-gluconate <=> D-Glyceraldehyde 3-phosphate + Pyruvate (R05605, EC 4.1.2.14). Catalysed by 2-dehydro-3-deoxyphosphogluconate aldolase / (4S)-4-hydroxy-2-oxoglutarate aldolase: NY08_170, NY08_4977.

Glycine cleavage system (module M00621, complete in this genome)
1. Glycine + Lipoylprotein <=> [Protein]-S8-aminomethyldihydrolipoyllysine + CO2 (R03425, EC 1.4.4.2). Catalysed by glycine cleavage system P protein (glycine dehydrogenase): NY08_921.
2. [Protein]-S8-aminomethyldihydrolipoyllysine + Tetrahydrofolate <=> Dihydrolipoylprotein + 5,10-Methylenetetrahydrofolate + Ammonia (R04125, EC 2.1.2.10). Catalysed by glycine cleavage system T protein (aminomethyltransferase): NY08_639.
3. Dihydrolipoylprotein => Lipoylprotein. Dihydrolipoylprotein + NAD+ <=> Lipoylprotein + NADH + H+ (R03815, EC 1.8.1.4). Catalysed by dihydrolipoyl dehydrogenase: NY08_4084, NY08_4633.
4. From the substrate of step 2: Glycine + Tetrahydrofolate => Ammonia + 5,10-Methylenetetrahydrofolate. Glycine + Tetrahydrofolate + NAD+ <=> 5,10-Methylenetetrahydrofolate + Ammonia + CO2 + NADH + H+ (R01221, EC 1.4.1.27). Catalysed by glycine cleavage system P protein (glycine dehydrogenase): NY08_921; dihydrolipoyl dehydrogenase: NY08_4084, NY08_4633; glycine cleavage system T protein (aminomethyltransferase): NY08_639; glycine cleavage system H protein: NY08_916.

Serine biosynthesis, glycerate-3P => serine (module M00020, complete in this genome)
1. 3-Phospho-D-glycerate => 3-Phosphonooxypyruvate. 3-Phospho-D-glycerate + NAD+ <=> 3-Phosphonooxypyruvate + NADH + H+ (R01513, EC 1.1.1.95). Catalysed by D-3-phosphoglycerate dehydrogenase / 2-oxoglutarate reductase: NY08_1500.
2. 3-Phosphonooxypyruvate => O-Phospho-L-serine. O-Phospho-L-serine + 2-Oxoglutarate <=> 3-Phosphonooxypyruvate + L-Glutamate (R04173, EC 2.6.1.52). Catalysed by phosphoserine aminotransferase: NY08_2545.
3. O-Phospho-L-serine => L-Serine. O-Phospho-L-serine + H2O <=> L-Serine + Orthophosphate (R00582, EC 3.1.3.3). Catalysed by phosphoserine phosphatase: NY08_1548.

Propanoyl-CoA metabolism, propanoyl-CoA => succinyl-CoA (module M00741, complete in this genome)
1. Propanoyl-CoA => (S)-Methylmalonyl-CoA. ATP + Propanoyl-CoA + HCO3- <=> ADP + Orthophosphate + (S)-Methylmalonyl-CoA (R01859, EC 6.4.1.3). Catalysed by acetyl-CoA/propionyl-CoA/long-chain acyl-CoA carboxylase, biotin carboxylase, biotin carboxyl carrier protein: NY08_1715, NY08_2045; acetyl-CoA/propionyl-CoA carboxylase carboxyl transferase subunit: NY08_583; propionyl-CoA/long-chain acyl-CoA carboxylase carboxyl transferase subunit: NY08_1700, NY08_2047.
2. (S)-Methylmalonyl-CoA => (R)-Methylmalonyl-CoA. (R)-Methylmalonyl-CoA <=> (S)-Methylmalonyl-CoA (R02765, EC 5.1.99.1). Catalysed by methylmalonyl-CoA/ethylmalonyl-CoA epimerase: NY08_275.
3. (R)-Methylmalonyl-CoA <=> Succinyl-CoA (R00833, EC 5.4.99.2). Catalysed by methylmalonyl-CoA mutase: NY08_1056, NY08_1057.

Cysteine biosynthesis, serine => cysteine (module M00021, complete in this genome)
1. L-Serine => O-Acetyl-L-serine. L-Serine + Acetyl-CoA <=> O-Acetyl-L-serine + CoA (R00586, EC 2.3.1.30). Catalysed by serine O-acetyltransferase: NY08_3042.
2. O-Acetyl-L-serine + Hydrogen sulfide => L-Cysteine. O-Acetyl-L-serine + Hydrogen sulfide <=> L-Cysteine + Acetate (R00897, EC 2.5.1.47). Catalysed by cysteine synthase: NY08_4784.

Phosphate acetyltransferase-acetate kinase pathway, acetyl-CoA => acetate (module M00579, complete in this genome)
1. Acetyl-CoA <=> Acetyl phosphate. Acetyl-CoA + Orthophosphate <=> CoA + Acetyl phosphate (R00230, EC 2.3.1.8). Catalysed by phosphate acetyltransferase: NY08_4551.
2. Acetyl phosphate <=> Acetate. ATP + Acetate <=> ADP + Acetyl phosphate (R00315, EC 2.7.2.1). Catalysed by acetate kinase: NY08_4552.

Reductive pentose phosphate cycle (Calvin cycle) (module M00165, partly present)
1. CO2 + D-Ribulose 1,5-bisphosphate => 3-Phospho-D-glycerate. Reaction R00024. No gene is listed for this step.
2. 3-Phospho-D-glycerate <=> 3-Phospho-D-glyceroyl phosphate. Reaction R01512 (NY08_1106), as in step 7 of module M00001.
3. 3-Phospho-D-glyceroyl phosphate <=> D-Glyceraldehyde 3-phosphate. Reaction R01061 (NY08_1107), as in step 6 of module M00001.
4. D-Glyceraldehyde 3-phosphate <=> Glycerone phosphate. Reaction R01015 (NY08_1105), as in step 5 of module M00001.
5. D-Glyceraldehyde 3-phosphate + Glycerone phosphate <=> D-Fructose 1,6-bisphosphate. Reaction R01068 (NY08_2766, NY08_4495), as in step 4 of module M00001.
6. D-Fructose 1,6-bisphosphate => D-Fructose 6-phosphate. D-Fructose 1,6-bisphosphate + H2O <=> D-Fructose 6-phosphate + Orthophosphate (R00762, EC 3.1.3.11). Catalysed by fructose-1,6-bisphosphatase II: NY08_4959.
7. D-Fructose 6-phosphate + D-Glyceraldehyde 3-phosphate <=> D-Erythrose 4-phosphate + D-Xylulose 5-phosphate. Reaction R01067 (NY08_1097, NY08_3569, NY08_3570, NY08_878, NY08_879), as in step 8 of module M00004.
8. D-Erythrose 4-phosphate + Glycerone phosphate => Sedoheptulose 1,7-bisphosphate. Sedoheptulose 1,7-bisphosphate <=> Glycerone phosphate + D-Erythrose 4-phosphate (R01829, EC 4.1.2.13). Catalysed by fructose-bisphosphate aldolase, class II: NY08_2766, NY08_4495.
9. From the product of step 7: D-Erythrose 4-phosphate + D-Fructose 6-phosphate <=> Sedoheptulose 7-phosphate + D-Glyceraldehyde 3-phosphate. Reaction R08575 (NY08_1098), as in step 7 of module M00004.
10. From the product of step 8: Sedoheptulose 1,7-bisphosphate => Sedoheptulose 7-phosphate. Reaction R01845. No gene is listed for this step.
11. Sedoheptulose 7-phosphate + D-Glyceraldehyde 3-phosphate <=> D-Ribose 5-phosphate + D-Xylulose 5-phosphate. Reaction R01641 (NY08_1097, NY08_3569, NY08_3570, NY08_878, NY08_879), as in step 6 of module M00004.
12. D-Ribose 5-phosphate <=> D-Ribulose 5-phosphate. Reaction R01056 (NY08_376), as in step 5 of module M00004.
13. From the product of step 11: D-Xylulose 5-phosphate <=> D-Ribulose 5-phosphate. Reaction R01529 (NY08_1117), as in step 4 of module M00004.
14. D-Ribulose 5-phosphate => D-Ribulose 1,5-bisphosphate. Reaction R01523. No gene is listed for this step.

Further reactions
Acetyl-CoA => Malonyl-CoA. ATP + Acetyl-CoA + HCO3- <=> ADP + Orthophosphate + Malonyl-CoA (R00742, EC 6.4.1.2). Catalysed by acetyl-CoA carboxylase biotin carboxyl carrier protein: NY08_1652; acetyl-CoA/propionyl-CoA/long-chain acyl-CoA carboxylase, biotin carboxylase, biotin carboxyl carrier protein: NY08_1715, NY08_2045; acetyl-CoA/propionyl-CoA carboxylase carboxyl transferase subunit: NY08_583.
3-Hydroxypropionyl-CoA => Propenoyl-CoA. 3-Hydroxypropionyl-CoA <=> Propenoyl-CoA + H2O (R03045, EC 4.2.1.17). Catalysed by 3-hydroxyacyl-CoA dehydrogenase / enoyl-CoA hydratase / 3-hydroxybutyryl-CoA epimerase: NY08_2153, NY08_4016, NY08_4178.
Crotonoyl-CoA <=> (S)-3-Hydroxybutanoyl-CoA. (S)-3-Hydroxybutanoyl-CoA <=> Crotonoyl-CoA + H2O (R03026, EC 4.2.1.150, 4.2.1.17). Catalysed by short-chain-enoyl-CoA hydratase: NY08_2246, NY08_2284, NY08_5105; 3-hydroxyacyl-CoA dehydrogenase / enoyl-CoA hydratase / 3-hydroxybutyryl-CoA epimerase: NY08_2153, NY08_4016, NY08_4178.
(S)-3-Hydroxybutanoyl-CoA <=> Acetoacetyl-CoA. (S)-3-Hydroxybutanoyl-CoA + NAD+ <=> Acetoacetyl-CoA + NADH + H+ (R01975, EC 1.1.1.35). Catalysed by 3-hydroxyacyl-CoA dehydrogenase: NY08_2071; 3-hydroxyacyl-CoA dehydrogenase / enoyl-CoA hydratase / 3-hydroxybutyryl-CoA epimerase: NY08_2153, NY08_4016, NY08_4178.
Acetoacetyl-CoA <=> Acetyl-CoA. 2 Acetyl-CoA <=> CoA + Acetoacetyl-CoA (R00238, EC 2.3.1.9). Catalysed by acetyl-CoA C-acetyltransferase: NY08_1980, NY08_2152, NY08_2272, NY08_276, NY08_3188, NY08_390, NY08_3981, NY08_4017, NY08_4177, NY08_4895.
Phosphoenolpyruvate => Oxaloacetate. Orthophosphate + Oxaloacetate <=> H2O + Phosphoenolpyruvate + CO2 (R00345, EC 4.1.1.31). Catalysed by phosphoenolpyruvate carboxylase: NY08_1103.
(2S)-Ethylmalonyl-CoA <=> (2R)-Ethylmalonyl-CoA (R09979, EC 5.1.99.1). Catalysed by methylmalonyl-CoA/ethylmalonyl-CoA epimerase: NY08_275.
Pyruvate => Oxaloacetate. ATP + Pyruvate + HCO3- <=> ADP + Orthophosphate + Oxaloacetate (R00344, EC 6.4.1.1). Catalysed by pyruvate carboxylase: NY08_1474.
Hydrogen peroxide => Oxygen. 2 Hydrogen peroxide <=> Oxygen + 2 H2O (R00009, EC 1.11.1.6). Catalysed by catalase: NY08_4241.
Glycine => L-Serine. 5,10-Methylenetetrahydrofolate + Glycine + H2O <=> Tetrahydrofolate + L-Serine (R00945, EC 2.1.2.1). Catalysed by glycine hydroxymethyltransferase: NY08_4952.
(S)-Malate <=> Pyruvate. (S)-Malate + NAD+ <=> Pyruvate + CO2 + NADH + H+ (R00214, EC 1.1.1.38). Catalysed by malate dehydrogenase (oxaloacetate-decarboxylating): NY08_5083.
Acetate => Acetyl-CoA. ATP + Acetate + CoA <=> AMP + Diphosphate + Acetyl-CoA (R00235, EC 6.2.1.1). Catalysed by acetyl-CoA synthetase: NY08_3246, NY08_4276.
10-Formyltetrahydrofolate => 5,10-Methenyltetrahydrofolate. 5,10-Methenyltetrahydrofolate + H2O <=> 10-Formyltetrahydrofolate + H+ (R01655, EC 3.5.4.9). Catalysed by methylenetetrahydrofolate dehydrogenase (NADP+) / methenyltetrahydrofolate cyclohydrolase: NY08_1801.
5,10-Methenyltetrahydrofolate => 5,10-Methylenetetrahydrofolate. 5,10-Methylenetetrahydrofolate + NADP+ <=> 5,10-Methenyltetrahydrofolate + NADPH (R01220, EC 1.5.1.5). Catalysed by methylenetetrahydrofolate dehydrogenase (NADP+) / methenyltetrahydrofolate cyclohydrolase: NY08_1801.
5,10-Methylenetetrahydrofolate => 5-Methyltetrahydrofolate. 5-Methyltetrahydrofolate + NAD+ <=> 5,10-Methylenetetrahydrofolate + NADH + H+ (R07168, EC 1.5.1.54). Catalysed by methylenetetrahydrofolate reductase (NADH): NY08_685.
Propanoyl-CoA => Propenoyl-CoA. Propanoyl-CoA + Oxygen <=> Propenoyl-CoA + Hydrogen peroxide (R12356, EC 1.3.3.6). Catalysed by acyl-CoA oxidase: NY08_4763.
3-Oxopropanoate => Acetyl-CoA. 3-Oxopropanoate + CoA + NAD+ <=> Acetyl-CoA + CO2 + NADH + H+ (R00705, EC 1.2.1.18, 1.2.1.27). Catalysed by malonate-semialdehyde dehydrogenase (acetylating) / methylmalonate-semialdehyde dehydrogenase: NY08_230, NY08_601.
3-Oxopropanoate => Acetyl-CoA. 3-Oxopropanoate + CoA + NADP+ <=> Acetyl-CoA + CO2 + NADPH + H+ (R00706, EC 1.2.1.18). Catalysed by malonate-semialdehyde dehydrogenase (acetylating) / methylmalonate-semialdehyde dehydrogenase: NY08_230, NY08_601.
2-Dehydro-3-deoxy-D-gluconate => 2-Dehydro-3-deoxy-6-phospho-D-gluconate. ATP + 2-Dehydro-3-deoxy-D-gluconate <=> ADP + 2-Dehydro-3-deoxy-6-phospho-D-gluconate (R01541, EC 2.7.1.45). Catalysed by 2-dehydro-3-deoxygluconokinase: NY08_173.
D-Ribose 5-phosphate <=> 5-Phospho-alpha-D-ribose 1-diphosphate. ATP + D-Ribose 5-phosphate <=> AMP + 5-Phospho-alpha-D-ribose 1-diphosphate (R01049, EC 2.7.6.1). Catalysed by ribose-phosphate pyrophosphokinase: NY08_2322.
L-Glutamate => L-threo-3-Methylaspartate. L-threo-3-Methylaspartate <=> L-Glutamate (R00262, EC 5.4.99.1). Catalysed by methylaspartate mutase sigma subunit: NY08_3254; methylaspartate mutase epsilon subunit: NY08_3253.
(Z)-But-2-ene-1,2,3-tricarboxylate <=> (2S,3R)-3-Hydroxybutane-1,2,3-tricarboxylate. (2S,3R)-3-Hydroxybutane-1,2,3-tricarboxylate <=> (Z)-But-2-ene-1,2,3-tricarboxylate + H2O (R04425, EC 4.2.1.99). Catalysed by aconitate hydratase A / 2-methylisocitrate dehydratase: NY08_1074.
Pyruvate => Acetyl-CoA. Pyruvate + CoA + NAD+ <=> Acetyl-CoA + CO2 + NADH + H+ (R00209, EC 1.2.1.104). Catalysed by pyruvate dehydrogenase E1 component: NY08_3125, NY08_588; dihydrolipoyl dehydrogenase: NY08_4084, NY08_4633; pyruvate dehydrogenase E2 component (dihydrolipoyllysine-residue acetyltransferase): NY08_636.
Butanoyl-CoA => Crotonoyl-CoA. Butanoyl-CoA + FAD <=> FADH2 + Crotonoyl-CoA (R01175, EC 1.3.3.6). Catalysed by acyl-CoA oxidase: NY08_4763.
(S)-3-Hydroxybutanoyl-CoA <=> Acetoacetyl-CoA. (S)-3-Hydroxybutanoyl-CoA + NADP+ <=> Acetoacetyl-CoA + NADPH + H+ (R01976, EC 1.1.1.157). Catalysed by 3-hydroxybutyryl-CoA dehydrogenase: NY08_2071, NY08_2285, NY08_3315, NY08_4061, NY08_4680.
2-Oxoglutarate => Succinyl-CoA. 2-Oxoglutarate + CoA + NAD+ <=> Succinyl-CoA + CO2 + NADH + H+ (R08549, EC 1.2.1.105). Catalysed by dihydrolipoyl dehydrogenase: NY08_4084, NY08_4633; multifunctional 2-oxoglutarate metabolism enzyme: NY08_5093.
alpha-D-Glucose 6-phosphate <=> beta-D-Fructose 6-phosphate (R02740, EC 5.3.1.9). Catalysed by glucose-6-phosphate isomerase: NY08_2430.
L-Serine => Ammonia + Pyruvate. L-Serine <=> Pyruvate + Ammonia (R00220, EC 4.3.1.19). Catalysed by threonine dehydratase: NY08_4937, NY08_727.
D-Gluconic acid => 6-Phospho-D-gluconate. ATP + D-Gluconic acid <=> ADP + 6-Phospho-D-gluconate (R01737, EC 2.7.1.12). Catalysed by gluconokinase: NY08_4452.
Formaldehyde => Formate. Formaldehyde + NAD+ + H2O <=> Formate + NADH + H+ (R00604, EC 1.2.1.46). Catalysed by glutathione-independent formaldehyde dehydrogenase: NY08_2088.
Formaldehyde => Formate. 2 Formaldehyde + H2O <=> Formate + Methanol (R00614, EC 1.2.98.1). Catalysed by formaldehyde dismutase / methanol dehydrogenase: NY08_1972.
Formamide => Formate + Ammonia. Formamide + H2O <=> Formate + Ammonia (R00524, EC 3.5.1.49). Catalysed by formamidase: NY08_3816.

Modules complete in this genome
Serine biosynthesis, glycerate-3P => serine (M00020)
Cysteine biosynthesis, serine => cysteine (M00021)
Citrate cycle, first carbon oxidation, oxaloacetate => 2-oxoglutarate (M00010)
Citrate cycle, second carbon oxidation, 2-oxoglutarate => oxaloacetate (M00011)
Glyoxylate cycle (M00012)
Glycolysis, core module involving three-carbon compounds (M00002)
Pentose phosphate pathway (Pentose phosphate cycle) (M00004)
PRPP biosynthesis, ribose-5P => PRPP (M00005)
Pentose phosphate pathway, oxidative phase, glucose-6P => ribulose-5P (M00006)
Glycolysis (Embden-Meyerhof pathway), glucose => pyruvate (M00001)
Pentose phosphate pathway, non-oxidative phase, fructose-6P => ribose-5P (M00007)
Entner-Doudoroff pathway, glucose-6P => glyceraldehyde-3P + pyruvate (M00008)
Citrate cycle (TCA cycle, Krebs cycle) (M00009)
Propanoyl-CoA metabolism, propanoyl-CoA => succinyl-CoA (M00741)
Glycine cleavage system (M00621)
Phosphate acetyltransferase-acetate kinase pathway, acetyl-CoA => acetate (M00579)
CAM (Crassulacean acid metabolism), dark (M00168)
Pyruvate oxidation, pyruvate => acetyl-CoA (M00307)
